A KEGG organism pathway
Organism: Tenacibaculum maritimum (Prokaryotes > Bacteria > Bacteroidota > Tenacibaculum)
Derived from the reference map by orthology, which does not show that the pathway is active here.

Reaction sequence 1
(1) ADP => dADP. dADP + Thioredoxin disulfide + H2O <=> Thioredoxin + ADP (R02017, EC 1.17.4.1). Catalysed by ribonucleoside-diphosphate reductase alpha chain: MARIT_3115; ribonucleoside-diphosphate reductase beta chain: MARIT_3116.
(2) dADP <=> dATP. ATP + dADP <=> ADP + dATP (R01137, EC 2.7.4.6). Catalysed by nucleoside-diphosphate kinase: ndk (MARIT_2199).
(3) New starting compound: GDP => dGDP. dGDP + Thioredoxin disulfide + H2O <=> GDP + Thioredoxin (R02019, EC 1.17.4.1). Catalysed by ribonucleoside-diphosphate reductase alpha chain: MARIT_3115; ribonucleoside-diphosphate reductase beta chain: MARIT_3116.
(4) dGDP <=> dGTP. ATP + dGDP <=> ADP + dGTP (R01857, EC 2.7.4.6). Catalysed by nucleoside-diphosphate kinase: ndk.
(5) New starting compound: CDP => dCDP. dCDP + Thioredoxin disulfide + H2O <=> Thioredoxin + CDP (R02024, EC 1.17.4.1). Catalysed by ribonucleoside-diphosphate reductase alpha chain: MARIT_3115; ribonucleoside-diphosphate reductase beta chain: MARIT_3116.
(6) dCDP <=> dCTP. ATP + dCDP <=> ADP + dCTP (R02326, EC 2.7.4.6). Catalysed by nucleoside-diphosphate kinase: ndk.
(7) New starting compound: UDP <=> dUDP. dUDP + Thioredoxin disulfide + H2O <=> Thioredoxin + UDP (R02018, EC 1.17.4.1). Catalysed by ribonucleoside-diphosphate reductase alpha chain: MARIT_3115; ribonucleoside-diphosphate reductase beta chain: MARIT_3116.
(8) dUDP <=> dUTP. ATP + dUDP <=> ADP + dUTP (R02331, EC 2.7.4.6). Catalysed by nucleoside-diphosphate kinase: ndk.

Reaction sequence 2
(1) IMP => Xanthosine 5'-phosphate. IMP + NAD+ + H2O <=> Xanthosine 5'-phosphate + NADH + H+ (R01130, EC 1.1.1.205). Catalysed by IMP dehydrogenase: guaB (MARIT_1658).
(2) Xanthosine 5'-phosphate => GMP. ATP + Xanthosine 5'-phosphate + Ammonia <=> AMP + Diphosphate + GMP (R01230, EC 6.3.5.2). Catalysed by GMP synthase (glutamine-hydrolysing): guaA (MARIT_0891). Alternatively: ATP + Xanthosine 5'-phosphate + L-Glutamine + H2O <=> AMP + Diphosphate + GMP + L-Glutamate (R01231, EC 6.3.5.2). Catalysed by GMP synthase (glutamine-hydrolysing): guaA.
(3) GMP <=> GDP. ATP + GMP <=> ADP + GDP (R00332, EC 2.7.4.8). Catalysed by guanylate kinase: gmk (MARIT_3041).
(4) GDP <=> GTP. ATP + GDP <=> ADP + GTP (R00330, EC 2.7.4.6). Catalysed by nucleoside-diphosphate kinase: ndk.

Reaction sequence 3
(1) UMP <=> UDP. ATP + UMP <=> ADP + UDP (R00158, EC 2.7.4.22). Catalysed by uridylate kinase: pyrH (MARIT_0397).
(2) UDP <=> UTP. ATP + UDP <=> ADP + UTP (R00156, EC 2.7.4.6). Catalysed by nucleoside-diphosphate kinase: ndk.
(3) UTP => CTP. ATP + UTP + Ammonia <=> ADP + Orthophosphate + CTP (R00571, EC 6.3.4.2). Catalysed by CTP synthase: pyrG (MARIT_1902). Alternatively: ATP + UTP + L-Glutamine + H2O <=> ADP + Orthophosphate + CTP + L-Glutamate (R00573, EC 6.3.4.2). Catalysed by CTP synthase: pyrG.
(4) CTP <=> CDP. ATP + CDP <=> ADP + CTP (R00570, EC 2.7.4.6). Catalysed by nucleoside-diphosphate kinase: ndk.

Reaction sequence 4
(1) IMP => N6-(1,2-Dicarboxyethyl)-AMP. GTP + IMP + L-Aspartate <=> GDP + Orthophosphate + N6-(1,2-Dicarboxyethyl)-AMP (R01135, EC 6.3.4.4). Catalysed by adenylosuccinate synthase: purA (MARIT_1836).
(2) N6-(1,2-Dicarboxyethyl)-AMP => AMP. N6-(1,2-Dicarboxyethyl)-AMP <=> Fumarate + AMP (R01083, EC 4.3.2.2). Catalysed by adenylosuccinate lyase: purB (MARIT_1828).
(3) AMP <=> ADP. ATP + AMP <=> 2 ADP (R00127, EC 2.7.4.3). Catalysed by adenylate kinase: adk (MARIT_1829), adk_hprT (MARIT_2573).
(4) ADP <=> ATP. ATP + NDP <=> ADP + Nucleoside triphosphate (R00331, EC 2.7.4.6). Catalysed by nucleoside-diphosphate kinase: ndk.

Reaction sequence 5
(1) GMP => Guanosine. GMP + H2O <=> Guanosine + Orthophosphate (R01227, EC 3.1.3.5). Catalysed by 5'-nucleotidase: MARIT_1875; 5'/3'-nucleotidase: surE (MARIT_2579); 5'-nucleotidase / UDP-sugar diphosphatase: MARIT_1667.
(2) Guanosine <=> Guanine. Guanosine + Orthophosphate <=> Guanine + alpha-D-Ribose 1-phosphate (R02147, EC 2.4.2.1). Catalysed by purine-nucleoside phosphorylase: punA (MARIT_2902); purine-nucleoside phosphorylase: deoD (MARIT_0570).
(3) Guanine => Xanthine. Guanine + H2O <=> Xanthine + Ammonia (R01676, EC 3.5.4.3). Catalysed by guanine deaminase: guaD (MARIT_1907).
(4) Xanthine => Urate. Xanthine + NAD+ + H2O <=> Urate + NADH + H+ (R02103, EC 1.17.1.4). Catalysed by xanthine dehydrogenase small subunit: MARIT_1116; xanthine dehydrogenase large subunit: xdhA (MARIT_1115).

Reaction sequence 6 (genes listed for only part of it)
(1) UDP <=> dUDP. Reaction R02018 (MARIT_3115, MARIT_3116), as in step 7 of reaction sequence 1.
(2) dUDP <=> dUTP. Reaction R02331 (ndk), as in step 8 of reaction sequence 1.
(3) dUTP => dUMP. dUTP + H2O <=> dUMP + Diphosphate (R02100, EC 3.6.1.23). Catalysed by dUTP diphosphatase: dut (MARIT_3177).
(4) dUMP => dTMP. dUMP + 5,10-Methylenetetrahydrofolate <=> Dihydrofolate + dTMP (R02101, EC 2.1.1.45). Catalysed by thymidylate synthase: thyA (MARIT_2866).
(5) dTMP => dTDP. Reaction R02094. No gene is listed for this step.
(6) dTDP <=> dTTP. ATP + dTDP <=> ADP + dTTP (R02093, EC 2.7.4.6). Catalysed by nucleoside-diphosphate kinase: ndk.

Reaction sequence 7 (genes listed for only part of it)
(1) AMP => IMP. Reaction R00181. No gene is listed for this step.
(2) IMP => Inosine. IMP + H2O <=> Inosine + Orthophosphate (R01126, EC 3.1.3.5). Catalysed by 5'-nucleotidase: MARIT_1875; 5'/3'-nucleotidase: surE; 5'-nucleotidase / UDP-sugar diphosphatase: MARIT_1667.
(3) From the substrate of step 1: AMP => Adenosine. AMP + H2O <=> Adenosine + Orthophosphate (R00183, EC 3.1.3.5). Catalysed by 5'-nucleotidase: MARIT_1875; 5'/3'-nucleotidase: surE; 5'-nucleotidase / UDP-sugar diphosphatase: MARIT_1667.
(4) Adenosine => Inosine. Reaction R01560. No gene is listed for this step.
(5) Inosine <=> Hypoxanthine. Inosine + Orthophosphate <=> Hypoxanthine + alpha-D-Ribose 1-phosphate (R01863, EC 2.4.2.1). Catalysed by purine-nucleoside phosphorylase: punA; purine-nucleoside phosphorylase: deoD.
(6) Hypoxanthine => Xanthine. Hypoxanthine + NAD+ + H2O <=> Xanthine + NADH + H+ (R01768, EC 1.17.1.4). Catalysed by xanthine dehydrogenase small subunit: MARIT_1116; xanthine dehydrogenase large subunit: xdhA.
(7) Xanthine => Urate. Reaction R02103 (MARIT_1116, xdhA), as in step 4 of reaction sequence 5.

Further reactions
Adenine => Hypoxanthine. Adenine + H2O <=> Hypoxanthine + Ammonia (R01244, EC 3.5.4.2). Catalysed by adenine deaminase: ade (MARIT_0657).
dGTP => Deoxyguanosine. dGTP + H2O <=> Deoxyguanosine + Triphosphate (R01856, EC 3.1.5.1). Catalysed by dGTPase: MARIT_3114.
dGMP => Deoxyguanosine. dGMP + H2O <=> Deoxyguanosine + Orthophosphate (R01968, EC 3.1.3.5). Catalysed by 5'-nucleotidase: MARIT_1875; 5'/3'-nucleotidase: surE; 5'-nucleotidase / UDP-sugar diphosphatase: MARIT_1667.
Deoxyguanosine <=> Guanine. Deoxyguanosine + Orthophosphate <=> Guanine + 2-Deoxy-D-ribose 1-phosphate (R01969, EC 2.4.2.1). Catalysed by purine-nucleoside phosphorylase: punA; purine-nucleoside phosphorylase: deoD.
dGMP <=> dGDP. ATP + dGMP <=> ADP + dGDP (R02090, EC 2.7.4.8). Catalysed by guanylate kinase: gmk.
Uracil => UMP. UMP + Diphosphate <=> Uracil + 5-Phospho-alpha-D-ribose 1-diphosphate (R00966, EC 2.4.2.9). Catalysed by uracil phosphoribosyltransferase: upp (MARIT_0156); pyrimidine operon attenuation protein / uracil phosphoribosyltransferase: pyrR (MARIT_1423), MARIT_1752.
UMP => Uridine. UMP + H2O <=> Uridine + Orthophosphate (R00963, EC 3.1.3.5). Catalysed by 5'-nucleotidase: MARIT_1875; 5'/3'-nucleotidase: surE; 5'-nucleotidase / UDP-sugar diphosphatase: MARIT_1667.
Uridine => UMP. ATP + Uridine <=> ADP + UMP (R00964, EC 2.7.1.48). Catalysed by uridine kinase: udk (MARIT_0905).
Uridine => UMP. GTP + Uridine <=> GDP + UMP (R00968, EC 2.7.1.48). Catalysed by uridine kinase: udk.
Uridine <=> Uracil. Uridine + Orthophosphate <=> Uracil + alpha-D-Ribose 1-phosphate (R01876, EC 2.4.2.3). Catalysed by uridine phosphorylase: udp (MARIT_1719).
CMP => Cytidine. CMP + H2O <=> Cytidine + Orthophosphate (R00511, EC 3.1.3.5). Catalysed by 5'-nucleotidase: MARIT_1875; 5'/3'-nucleotidase: surE; 5'-nucleotidase / UDP-sugar diphosphatase: MARIT_1667.
Cytidine => CMP. ATP + Cytidine <=> ADP + CMP (R00513, EC 2.7.1.48). Catalysed by uridine kinase: udk.
CMP <=> CDP. ATP + CMP <=> ADP + CDP (R00512, EC 2.7.4.25). Catalysed by CMP/dCMP kinase: cmk (MARIT_1316).
Cytidine => CMP. GTP + Cytidine <=> GDP + CMP (R00517, EC 2.7.1.48). Catalysed by uridine kinase: udk.
Cytidine => Uridine. Cytidine + H2O <=> Uridine + Ammonia (R01878, EC 3.5.4.5). Catalysed by cytidine deaminase: cdd (MARIT_0893).
dCMP => dUMP. dCMP + H2O <=> dUMP + Ammonia (R01663, EC 3.5.4.12). Catalysed by dCMP deaminase: MARIT_0291.
dUMP => Deoxyuridine. dUMP + H2O <=> Deoxyuridine + Orthophosphate (R02102, EC 3.1.3.5). Catalysed by 5'-nucleotidase: MARIT_1875; 5'/3'-nucleotidase: surE; 5'-nucleotidase / UDP-sugar diphosphatase: MARIT_1667.
Deoxyuridine => dUMP. ATP + Deoxyuridine <=> ADP + dUMP (R02099, EC 2.7.1.21). Catalysed by thymidine kinase: tdk (MARIT_2982).
dCMP => Deoxycytidine. dCMP + H2O <=> Deoxycytidine + Orthophosphate (R01664, EC 3.1.3.5). Catalysed by 5'-nucleotidase: MARIT_1875; 5'/3'-nucleotidase: surE; 5'-nucleotidase / UDP-sugar diphosphatase: MARIT_1667.
Deoxycytidine => dCMP. ATP + Deoxycytidine <=> ADP + dCMP (R01666, EC 2.7.1.74). Catalysed by deoxyadenosine/deoxycytidine kinase: dck (MARIT_2639).
dCMP <=> dCDP. ATP + dCMP <=> ADP + dCDP (R01665, EC 2.7.4.25). Catalysed by CMP/dCMP kinase: cmk.
Deoxycytidine => Deoxyuridine. Deoxycytidine + H2O <=> Deoxyuridine + Ammonia (R02485, EC 3.5.4.5). Catalysed by cytidine deaminase: cdd.
dTMP => Thymidine. dTMP + H2O <=> Thymidine + Orthophosphate (R01569, EC 3.1.3.5). Catalysed by 5'-nucleotidase: MARIT_1875; 5'/3'-nucleotidase: surE; 5'-nucleotidase / UDP-sugar diphosphatase: MARIT_1667.
Thymidine => dTMP. ATP + Thymidine <=> ADP + dTMP (R01567, EC 2.7.1.21). Catalysed by thymidine kinase: tdk.
dTTP => dTMP. dTTP + H2O <=> dTMP + Diphosphate (R11323, EC 3.6.1.-). Catalysed by nucleoside triphosphate pyrophosphatase: MARIT_1566.
Adenosine <=> Adenine. Adenosine + Orthophosphate <=> Adenine + alpha-D-Ribose 1-phosphate (R01561, EC 2.4.2.1). Catalysed by purine-nucleoside phosphorylase: punA; purine-nucleoside phosphorylase: deoD.
Xanthosine 5'-phosphate => Xanthosine. Xanthosine 5'-phosphate + H2O <=> Xanthosine + Orthophosphate (R02719, EC 3.1.3.5). Catalysed by 5'-nucleotidase: MARIT_1875; 5'/3'-nucleotidase: surE; 5'-nucleotidase / UDP-sugar diphosphatase: MARIT_1667.
Xanthosine <=> Xanthine. Xanthosine + Orthophosphate <=> Xanthine + alpha-D-Ribose 1-phosphate (R02297, EC 2.4.2.1). Catalysed by purine-nucleoside phosphorylase: punA; purine-nucleoside phosphorylase: deoD.
UTP => UMP. UTP + H2O <=> UMP + Diphosphate (R00662, EC 3.6.1.-). Catalysed by nucleoside triphosphate pyrophosphatase: MARIT_1566.
CTP => CMP. CTP + H2O <=> CMP + Diphosphate (R00515, EC 3.6.1.-). Catalysed by nucleoside triphosphate pyrophosphatase: MARIT_1566.
XTP => Xanthosine 5'-phosphate. XTP + H2O <=> Xanthosine 5'-phosphate + Diphosphate (R02720, EC 3.6.1.66). Catalysed by XTP/dITP diphosphohydrolase: rdgB (MARIT_2232).
dIDP <=> dITP. ATP + dIDP <=> ADP + dITP (R03530, EC 2.7.4.6). Catalysed by nucleoside-diphosphate kinase: ndk.
dITP => 2'-Deoxyinosine 5'-phosphate. dITP + H2O <=> 2'-Deoxyinosine 5'-phosphate + Diphosphate (R03531, EC 3.6.1.66). Catalysed by XTP/dITP diphosphohydrolase: rdgB.
2'-Deoxyinosine 5'-phosphate => Deoxyinosine. 2'-Deoxyinosine 5'-phosphate + H2O <=> Deoxyinosine + Orthophosphate (R12958, EC 3.1.3.5). Catalysed by 5'-nucleotidase: MARIT_1875; 5'/3'-nucleotidase: surE; 5'-nucleotidase / UDP-sugar diphosphatase: MARIT_1667.
Deoxyinosine <=> Hypoxanthine. Deoxyinosine + Orthophosphate <=> Hypoxanthine + 2-Deoxy-D-ribose 1-phosphate (R02748, EC 2.4.2.1). Catalysed by purine-nucleoside phosphorylase: punA; purine-nucleoside phosphorylase: deoD.
IDP <=> ITP. ATP + IDP <=> ADP + ITP (R00722, EC 2.7.4.6). Catalysed by nucleoside-diphosphate kinase: ndk.
dAMP <=> dADP. ATP + dAMP <=> ADP + dADP (R01547, EC 2.7.4.3). Catalysed by adenylate kinase: adk, adk_hprT.
dAMP => Deoxyadenosine. dAMP + H2O <=> Deoxyadenosine + Orthophosphate (R02088, EC 3.1.3.5). Catalysed by 5'-nucleotidase: MARIT_1875; 5'/3'-nucleotidase: surE; 5'-nucleotidase / UDP-sugar diphosphatase: MARIT_1667.
Deoxyadenosine => dAMP. ATP + Deoxyadenosine <=> ADP + dAMP (R02089, EC 2.7.1.76). Catalysed by deoxyadenosine/deoxycytidine kinase: dck.
Deoxyadenosine <=> Adenine. Deoxyadenosine + Orthophosphate <=> Adenine + 2-Deoxy-D-ribose 1-phosphate (R02557, EC 2.4.2.1). Catalysed by purine-nucleoside phosphorylase: punA; purine-nucleoside phosphorylase: deoD.

The pathway described above: Nucleotide metabolism - Tenacibaculum maritimum
KEGG pathway tmar01232
Class: Pathway map

Modules complete in this genome
Adenine ribonucleotide biosynthesis, IMP => ADP,ATP (M00049)
Guanine ribonucleotide biosynthesis, IMP => GDP,GTP (M00050)
Pyrimidine ribonucleotide biosynthesis, UMP => UDP/UTP,CDP/CTP (M00052)
Deoxyribonucleotide biosynthesis, ADP/GDP/CDP/UDP => dATP/dGTP/dCTP/dUTP (M00053)
Guanine ribonucleotide degradation, GMP => Urate (M00959)
